Organism: Saccharomyces cerevisiae
Category: Metabolite Pathway / Metabolic

Description
The biosynthesis of cardiolipin (CL) begins in the endoplasmic reticulum. Glycerone phosphate interacts with an NADPH resulting in the release of NADP and glycerol 3-phosphate. Glycerol 3-phosphate reacts with glycerol-3-phosphate O-acyltransferase resulting in the release of 1-acyl-sn-glycerol 3-phosphate (lysophosphatidic acid or LysoPA). The resulting compound reacts with an acyl-CoA via lysophosphatidate acyltransferase, resulting in the release of a phosphatidic acid (PA or 1,2-diacyl-sn-glycerol 3-phosphate). Phosphatidic acid is transported to the mitochondrial outer membrane. Once in, it gets transported into the mitochondrial inner membrane. The phosphatidic acid reacts with cytidine triphosphate through a phosphatidate cytidyltransferase resulting in the release of a CDP-diacylglycerol (CDP-DG). The resulting compound reacts with a glycerol 3-phosphate through a CDP-diacylglycerol-glycerol-3-phosphate 3-phosphatidyltransferase resulting in the release of cytidine monophosphate and phosphatidylglycerophosphate (PGP). PGP reacts with phosphatidylglycerophosphatase GEP4 resulting in the release of phosphatidylglycerol (PG). PG reacts with a CDP-DG through a cardiolipin synthase resulting in the release of CL and cytidine monophosphate. Cardiolipin remodelling begins with the removal of an acyl chain to form 1-monolysocardiolipin (1-MLCL) via the lipase Cld1p. This is followed by the enzyme Taz1p transferring an acyl chain from a phospholipid (e.g. phosphatidylcholine) to reform cardiolipin.

Reactions
1. Hydrogen Ion + Glycerone phosphate + NADPH => NADP + Glycerol 3-phosphate
2. (2E)-Hexadecenoyl-CoA + Glycerol 3-phosphate => Coenzyme A + 1-palmitoylglycerol 3-phosphate; catalysed by Glycerol-3-phosphate O-acyltransferase (GPT2, SCT1)
3. Palmityl-CoA + 1-palmitoylglycerol 3-phosphate => Coenzyme A + PA(14:0/14:0); catalysed by oleoyl-CoA: lysophosphatidate acyltransferase (LOA1, ALE1, TGL4, SLC1, TGL5)
4. Transport: PA(14:0/14:0) [Mitochondrial Outer Membrane] => PA(14:0/14:0) [Inner Membrane]; transporter: Ups1/Mdm35p heterodimer (UPS1, MDM35)
5. Transport: PA(14:0/14:0) [Endoplasmic Reticulum] => PA(14:0/14:0) [Mitochondrial Outer Membrane]; transporter: ERMES COMPLEX (MMM1, MDM12, MDM10, MDM34)
6. PA(14:0/14:0) + Cytidine triphosphate + Hydrogen Ion => CDP-DG(14:0/14:0) + Pyrophosphate; catalysed by Phosphatidate cytidylyltransferase (CDS1, TAM41); EC 2.7.7.41
7. CDP-DG(14:0/14:0) + Glycerol 3-phosphate => Cytidine monophosphate + Hydrogen Ion + PGP(14:0/14:0); catalysed by CDP-diacylglycerol--glycerol-3-phosphate 3-phosphatidyltransferase (PGS1); EC 2.7.8.5
8. Water + PGP(14:0/14:0) => PG(14:0/14:0) + Phosphate; catalysed by Phosphatidylglycerophosphatase GEP4, mitochondrial (GEP4); EC 3.1.3.27
9. PG(14:0/14:0) + CDP-DG(16:0/24:0) => Cytidine monophosphate + CL(14:0/14:0/16:0/24:0) + Hydrogen Ion; catalysed by Cardiolipin synthase (CMP-forming) (CRD1); EC 2.7.8.41
10. CL(14:0/14:0/16:0/24:0) => CL(14:0/14:0/16:0/24:0) (the change is not specified)
11. CL(14:0/14:0/16:0/24:0) => 1-MLCL(0:0/14:0/16:0/24:0); catalysed by lipase Cldp1 (CENPK1137D_3078)
12. 1-MLCL(0:0/14:0/16:0/24:0) => 2-MLCL(14:0/16:0/24:0/0:0)
13. 2-MLCL(14:0/16:0/24:0/0:0) => 2-MLCL(14:0/16:0/24:0/0:0) (the change is not specified)
14. 2-MLCL(14:0/16:0/24:0/0:0) => CL(14:0/14:0/16:0/24:0); catalysed by transacylase Taz1p (CENPK1137D_1833)

Proteins
Glycerol-3-phosphate O-acyltransferase 2 (GPT2, P36148); Glycerol-3-phosphate O-acyltransferase 1 (SCT1, P32784); acyl-CoA:lyso-phospholipid acyltransferase (ALE1, Q08548); Probable 1-acyl-sn-glycerol-3-phosphate acyltransferase (SLC1, P33333); Lipase 4 (TGL4, P36165); Lysophosphatidic acid:oleoyl-CoA acyltransferase 1 (LOA1, Q06508); Lipase 5 (TGL5, Q12043); CDP-diacylglycerol--glycerol-3-phosphate 3-phosphatidyltransferase (PGS1, P25578); Phosphatidate cytidylyltransferase, mitochondrial (TAM41, P53230); Phosphatidylglycerophosphatase GEP4, mitochondrial (GEP4, P38812); Protein UPS1, mitochondrial (UPS1, Q05776); Mitochondrial distribution and morphology protein 34 (MDM34, P53083); Phosphatidate cytidylyltransferase (CDS1, P38221); Mitochondrial distribution and morphology protein 35 (MDM35, O60200); Maintenance of mitochondrial morphology protein 1 (MMM1, P41800); Mitochondrial distribution and morphology protein 10 (MDM10, P18409); Mitochondrial distribution and morphology protein 12 (MDM12, Q92328); Cardiolipin synthase (CMP-forming) (CRD1, Q07560); lipase Cldp1 (CENPK1137D_3078, N1P9W4); transacylase Taz1p (CENPK1137D_1833, N1NWI7)

Metabolites
(2E)-Hexadecenoyl-CoA; 1-MLCL(0:0/14:0/16:0/24:0); 1-palmitoylglycerol 3-phosphate; 2-MLCL(14:0/16:0/24:0/0:0); CDP-DG(14:0/14:0); CDP-DG(16:0/24:0); CL(14:0/14:0/16:0/24:0); Coenzyme A; Cytidine monophosphate; Cytidine triphosphate; Glycerol 3-phosphate; Glycerone phosphate; Hydrogen Ion; NADP; NADPH; PA(14:0/14:0); PG(14:0/14:0); PGP(14:0/14:0); Palmityl-CoA; Phosphate; Pyrophosphate; Water

References
PMID 8196651, PMID 7961476, PMID 15210723, PMID 7476212, PMID 8789261, PMID 9169874, PMID 11544256, PMID 8196765, PMID 24374639, PMID 7608137, PMID 1332308, PMID 8972579, PMID 8203164

Pathway: Cardiolipin Biosynthesis CL(14:0/14:0/16:0/24:0) (SMP0007307, PW008165)